A KEGG organism pathway
Organism: Cupriavidus sp. Agwp_2 (Prokaryotes > Bacteria > Betaproteobacteria > Cupriavidus)
The steps and any description are KEGG's general ones. This genome's genes are matched to them by orthology.

Genes
  rnc (LPA45_11760): (GenBank) ribonuclease III [K03685; EC 3.1.26.3]
  orn (LPA45_12480): (GenBank) oligoribonuclease [K13288; EC 3.1.-.-]

The pathway described above: Ribosome biogenesis in eukaryotes - Cupriavidus sp. Agwp_2
KEGG pathway cupa03008
Class: Genetic Information Processing > Translation
